778_or_mb1_mdr_rdr_dp_mb2_lib_bz_fix (JorgeAEP/JorgeEspejel_MasterThesis): Lysine degradation
Organism: an organism or community that the file does not name
3 reactions and 3 genes.
The model file names no subsystems; reactions are grouped by the subsystem or pathway that their identifiers have in BiGG, VMH, KEGG or MetaCyc, so a group may be only a fragment of its pathway.

- H2O + (S)-Methylmalonate semialdehyde + Nicotinamide adenine dinucleotide <=> 2 H+ + Methylmalonate + Nicotinamide adenine dinucleotide - reduced in the cytosol. ALDH_1, no gene assigned.
- Glutaryl-CoA mitochondria <=> Crotonoyl-CoA + H+ + CO2 in the cytosol. GCDH, encoded by CMBLPF_06152.
- 2 Oxoadipate + Lipoamide + H+ => S-Glutaryldihydrolipoamide + CO2 in the cytosol. OGDE1, encoded by CMBLPF_03905 or CMBLPF_03904.